Cardiolipin Biosynthesis CL(14:0/15:0/15:1(9Z)/20:1(11Z)) (PW008722)

Organism: Saccharomyces cerevisiae S288C
Source: YMDB

Reactions of these enzymes among the pathway's metabolites
1. PA(14:0/15:0) + Hydrogen Ion + Cytidine triphosphate => Pyrophosphate + CDP-DG(14:0/15:0); enzyme: Phosphatidate cytidylyltransferase (CDS1), Phosphatidate cytidylyltransferase, mitochondrial (TAM41)
2. CDP-DG(14:0/15:0) + Glycerol 3-phosphate => PGP(14:0/15:0) + Hydrogen Ion + Cytidine monophosphate; enzyme: CDP-diacylglycerol--glycerol-3-phosphate 3-phosphatidyltransferase (PGS1)
3. PGP(14:0/15:0) + Water => Phosphate + PG(14:0/15:0); enzyme: Phosphatidylglycerophosphatase GEP4, mitochondrial (GEP4)
4. PG(14:0/15:0) + CDP-DG(15:1(9Z)/20:1(11Z)) => Cytidine monophosphate + Hydrogen Ion + CL(14:0/15:0/15:1(9Z)/20:1(11Z)); enzyme: Cardiolipin synthase (CRD1)
5. CL(14:0/15:0/15:1(9Z)/20:1(11Z)) => 1-MLCL(0:0/14:0/15:0/15:1(9Z)); enzyme: Cld1p (N1P9W4)
6. 2-MLCL(14:0/15:0/15:1(9Z)/0:0) => CL(14:0/15:0/15:1(9Z)/20:1(11Z)); enzyme: Taz1p (N1NWI7)

Proteins
Probable 1-acyl-sn-glycerol-3-phosphate acyltransferase (SLC1, YDL052C, P33333); Glycerol-3-phosphate O-acyltransferase 1 (GPT1, YBL011W, P32784); Glycerol-3-phosphate O-acyltransferase 2 (GPT2, YKR067W, P36148); Lysophospholipid acyltransferase (ALE1, YOR175C, Q08548); CDP-diacylglycerol--glycerol-3-phosphate 3-phosphatidyltransferase (PGS1, YCL004W, P25578); Phosphatidate cytidylyltransferase (CDS1, YBR029C, P38221); Cardiolipin synthase (CRD1, YDL142C, Q07560); Lipase 5 (TGL5, YOR081C, Q12043); Lipase 4 (TGL4, YKR089C, P36165); Phosphatidylglycerophosphatase GEP4, mitochondrial (GEP4, YHR100C, P38812); Taz1p (N1NWI7); Cld1p (N1P9W4); Mitochondrial distribution and morphology protein 35 (MDM35, YKL053C-A, O60200); Mitochondrial distribution and morphology protein 10 (MDM10, YAL010C, P18409); Maintenance of mitochondrial morphology protein 1 (MMM1, YLL006W, P41800); Mitochondrial distribution and morphology protein 34 (MDM34, YGL219C, P53083); Phosphatidate cytidylyltransferase, mitochondrial (TAM41, YGR046W, P53230); Protein UPS1, mitochondrial (UPS1, YLR193C, Q05776); Lysophosphatidic acid:oleoyl-CoA acyltransferase 1 (LOA1, YPR139C, Q06508); Mitochondrial distribution and morphology protein 12 (MDM12, YOL009C, Q92328)

Metabolites
Coenzyme A; Glycerol 3-phosphate; Pyrophosphate; LPA(16:0/0:0); Cytidine triphosphate; Palmityl-CoA; Dihydroxyacetone phosphate; Cytidine monophosphate; NADPH; NADP; hexadec-2-enoyl-CoA; palmitoyl-CoA; hydron; water; phosphate; PA(16:0/16:1(9Z)); CL(14:0/15:0/15:1(9Z)/20:1(11Z)); 1-MLCL(0:0/14:0/15:0/15:1(9Z)); 2-MLCL(14:0/15:0/15:1(9Z)/0:0); CDP-DG(14:0/15:0); CDP-DG(15:1(9Z)/20:1(11Z)); PA(14:0/15:0); PGP(14:0/15:0); PG(14:0/15:0); Glycerone phosphate